One subsystem of Path2Models BMID000000141276, a genome-scale metabolic model of Pyrococcus furiosus (strain ATCC 43587 / DSM 3638 / JCM 8422 / Vc1): 9 reactions and 6 genes.
The model assigns no subsystems; reactions are grouped by the KEGG pathway of their KEGG reaction, so a group may be only a fragment of its pathway. Arrows are two-way because the pipeline did not curate directions.

1. GTP 7,8-8,9-dihydrolase (diphosphate-forming), EC 3.5.4.25
   3 H2O + GTP <=> 2 H(+) + diphosphate(3-) + formate + 2,5-diamino-4-hydroxy-6-(5-phosphonatoribosylamino)pyrimidine(3-)  (intracellular)
   Genes: PF_RS00320 [PF0064]
   KEGG R00425

2. 2,5-Diamino-6-hydroxy-4-(5-phosphoribosylamino)-pyrimidine 2-aminohydrolase, EC 3.5.4.26
   H(+) + H2O + 2,5-diamino-4-hydroxy-6-(5-phosphonatoribosylamino)pyrimidine(3-) <=> NH4(+) + 5-amino-6-(5-phospho-D-ribosylamino)uracil  (intracellular)
   Genes: ribD [PF0062]
   KEGG R03459

3. 5-amino-6-(5-phosphoribitylamino)uracil:NADP+ 1'-oxidoreductase, EC 1.1.1.193
   H(+) + 5-amino-6-(5-phospho-D-ribosylamino)uracil + NADPH <=> 5-amino-6-(5-phospho-D-ribitylamino)uracil + NADP(+)  (intracellular)
   Genes: ribD [PF0062]
   KEGG R03458

4. D-ribulose 5-phosphate formate-lyase (L-3,4-dihydroxybutan-2-one 4-phosphate-forming), EC 4.1.99.12
   H(+) + 1-deoxy-L-glycero-tetrulose 4-phosphate + formate <=> D-ribulose 5-phosphate(2-)  (intracellular)
   Genes: PF_RS00320 [PF0064]
   KEGG R07281

5. ATP:FMN adenylyltransferase, EC 2.7.7.2
   H(+) + ATP + flavin mononucleotide <=> diphosphate(3-) + FAD  (intracellular)
   Genes: PF_RS05600 [PF1116]
   KEGG R00161

6. CTP:riboflavin 5'-phosphotransferase, EC 2.7.1.161
   H(+) + CDP + flavin mononucleotide <=> riboflavin + CTP(3-)  (intracellular)
   Genes: PF_RS04970 [PF0988]
   KEGG R08574

7. 6,7-Dimethyl-8-(1-D-ribityl)lumazine:6,7-dimethyl-8-(1-D-ribityl)lumazine 2,3-butanediyltransferase, EC 2.5.1.9
   H(+) + riboflavin + 5-amino-6-(D-ribitylamino)uracil <=> H(+) + 2 6,7-dimethyl-8-(1-D-ribityl)lumazine  (intracellular)
   Genes: PF_RS00305 [PF0061]
   KEGG R00066

8. 5-amino-6-(D-ribitylamino)uracil butanedionetransferase, EC 2.5.1.78, 2.5.1.9
   H(+) + 6,7-dimethyl-8-(1-D-ribityl)lumazine + 2 H2O + phosphate <=> H(+) + 1-deoxy-L-glycero-tetrulose 4-phosphate + 5-amino-6-(D-ribitylamino)uracil  (intracellular)
   Genes: ribH [PF0063]
   KEGG R04457

9. ATP:riboflavin 5'-phosphotransferase, EC 2.7.1.26
   H(+) + flavin mononucleotide + ADP <=> riboflavin + ATP  (intracellular)
   Genes: PF_RS04970 [PF0988]
   KEGG R00549

Subsystem: Riboflavin metabolism